Histidine metabolism in Yarrowia lipolytica CLIB122
Subsystem of blankName (SysBioChalmers/Yarrowia_Multifactor), a genome-scale metabolic model of Yarrowia lipolytica CLIB122. It holds 10 reactions and 8 genes.

reaction | equation | compartment | EC | gene rule | PMID
ATP phosphoribosyltransferase | ATP + PRPP + 2.17837 prot_Q99145 -> diphosphate + 5-phosphoribosyl-ATP | cytoplasm | - | YALI0C05170g | -
phosphoribosyl-ATP pyrophosphatase | H2O + 5-phosphoribosyl-ATP + 36.1225 prot_Q6CGV2 -> H+_p+1 + diphosphate + 1-(5-phosphoribosyl)-5'-AMP | cytoplasm | - | YALI0A15950g | -
phosphoribosyl-AMP cyclohydrolase | H2O + 1-(5-phosphoribosyl)-5'-AMP + 0.728333 prot_Q6CGV2 -> 1-(5-phospho-D-ribosyl)-5-[(5-phospho-D-ribosylamino)methylideneamino]imidazole-4-carboxamide | cytoplasm | - | YALI0A15950g | -
1-(5-phosphoribosyl)-5-[(5-phosphoribosylamino)methylideneamino)imidazole-4-carboxamide isomerase | 1-(5-phospho-D-ribosyl)-5-[(5-phospho-D-ribosylamino)methylideneamino]imidazole-4-carboxamide + 0.252587 prot_Q6C2U0 -> 5-[(5-phospho-1-deoxy-D-ribulos-1-ylamino)methylideneamino]-1-(5-phospho-D-ribosyl)imidazole-4-carboxamide | cytoplasm | - | YALI0F05192g | -
Imidazole-glycerol-3-phosphate synthase | L-glutamine + 5-[(5-phospho-1-deoxy-D-ribulos-1-ylamino)methylideneamino]-1-(5-phospho-D-ribosyl)imidazole-4-carboxamide + 0.00267501 prot_Q6CCR8 -> H+_p+1 + AICAR + L-glutamate + D-erythro-1-(imidazol-4-yl)glycerol 3-phosphate | cytoplasm | - | YALI0C07128g | -
histidinol-phosphate transaminase | L-glutamate + 3-(imidazol-4-yl)-2-oxopropyl dihydrogen phosphate + 5.1583 prot_Q6C7F4 -> 2-oxoglutarate + L-histidinol phosphate | cytoplasm | - | YALI0E01254g | -
histidinol-phosphatase | H2O + L-histidinol phosphate + 0.00467575 prot_Q6C6Z5 -> phosphate + L-histidinol | cytoplasm | - | YALI0E05049g | -
histidinol dehydrogenase | 2 NAD + H2O + L-histidinol + 0.728333 prot_Q6CGV2 -> 3 H+_p+1 + 2 NADH + L-histidine | cytoplasm | - | YALI0A15950g | -
hnRNP arginine N-methyltransferase | S-adenosyl-L-methionine + L-histidine + 1.00793 prot_Q6C5G4 -> H+_p+1 + S-adenosyl-L-homocysteine + N(pros)-methyl-L-histidine | cytoplasm | - | YALI0E18282g | -
imidazoleglycerol-phosphate dehydratase | D-erythro-1-(imidazol-4-yl)glycerol 3-phosphate + 0.00673333 prot_Q6C3L0 -> H2O + 3-(imidazol-4-yl)-2-oxopropyl dihydrogen phosphate | cytoplasm | - | YALI0E33957g | -

Genes: YALI0C05170g, YALI0A15950g, YALI0E05049g, YALI0E01254g, YALI0E18282g, YALI0C07128g, YALI0E33957g, YALI0F05192g